SRR9222274.asm1 (Gibbons-Lab/2021_microbiome_course_data): genome-scale metabolic model of an organism or community that the file does not name
File SRR9222274.asm1.xml.gz in the GitHub repository Gibbons-Lab/2021_microbiome_course_data.
Description: This model was built with CarveMe version 1.5.1

The model has 2137 reactions, 1339 metabolites and 608 genes. Metabolites by compartment: cytosol 936, extracellular space 211, periplasm 192.
The model file names no subsystems; reactions are grouped by the subsystem or pathway that their identifiers have in BiGG, VMH, KEGG or MetaCyc, so a group may be only a fragment of its pathway.

Subsystems (reactions, genes):
- Exchange and demand reactions: 208, 0
- Transport, Inner Membrane: 156, 88
- Transport: 137, 120
- Nucleotide Salvage Pathway: 113, 62
- Alternate Carbon Metabolism: 103, 96
- Glycerophospholipid metabolism: 95, 18
- Cofactor and Prosthetic Group Biosynthesis: 88, 63
- Fatty Acid Metabolism: 74, 9
- PHAs Metabolism: 69, 3
- Transport, Outer Membrane Porin: 58, 1
- Membrane Lipid Metabolism: 56, 16
- Nucleotide Metabolism: 43, 14
- Amino Acid Metabolism: 41, 24
- Transport, extracellular: 35, 30
- Inorganic Ion Transport and Metabolism: 35, 35
- Cell Envelope Biosynthesis: 34, 23
- Reactions with no subsystem: 34, 19
- Arginine and proline metabolism: 33, 22
- Glycolysis / Gluconeogenesis: 28, 32
- Methionine Metabolism: 28, 15
- Purine and Pyrimidine Biosynthesis: 25, 28
- Valine, leucine, and isoleucine metabolism: 22, 18
- Butanoate metabolism: 22, 15
- Tyrosine, Tryptophan, and Phenylalanine Metabolism: 19, 16
- Transport, Outer Membrane: 18, 1
- Threonine and Lysine Metabolism: 17, 21
- Murein Recycling: 16, 18
- Pyruvate metabolism: 16, 18
- Starch and sucrose metabolism: 15, 12
- Cofactor and Prosthetic Group Metabolism: 15, 13
- Glycine and Serine Metabolism: 14, 16
- Histidine metabolism: 14, 12
- Cysteine Metabolism: 13, 8
- Oxidative Phosphorylation: 13, 15
- Pentose phosphate pathway: 13, 16
- Amino acids and related molecules: 12, 12
- Carbohydrate Metabolism: 11, 6
- Lipids: 11, 8
- Citric Acid Cycle: 11, 11
- Purine metabolism: 11, 6
- Folate Metabolism: 11, 7
- Carbohydrates and related molecules: 11, 7
- ATP-driven transport: 11, 16
- Xenobiotic tolerance: 11, 2
- Pyrimidine metabolism: 10, 9
- Murein Biosynthesis: 10, 7
- Fructose and mannose metabolism: 8, 5
- Alanine and Aspartate Metabolism: 8, 9
- Secondary transporters: 8, 6
- Glutamate metabolism: 8, 11
- Metabolite Repair: 8, 2
- Fatty Acid Degradation: 7, 5
- Vitamins and Cofactor Biosynthesis: 7, 4
- Nitrogen metabolism: 7, 7
- Galactose metabolism: 7, 7
- Mannan Metabolism: 7, 1
- Central Metabolism: 6, 4
- Transport of unknown mechanism: 6, 0
- Nucleotides: 6, 3
- Terpenoid backbone biosynthesis: 6, 3
- Polyprenyl Metabolism: 6, 2
- Iron uptake and metabolism: 6, 7
- Nucleotides and nucleic acids: 5, 4
- Energy Production and Conversion: 5, 3
- Methylglyoxal Metabolism: 5, 6
- Valine, leucine and isoleucine degradation: 5, 3
- Fatty acid activation: 5, 2
- Anaplerotic Reactions: 5, 4
- Lysine biosynthesis: 4, 4
- Redox Metabolism: 4, 4
- Aromatic Compound degradation: 4, 1
- Alternate Carbon and Nitrogen source, Amines and Polyamines Metabolism: 4, 2
- PEP-dependent transporter: 4, 7
- Fatty acid synthesis: 4, 6
- Xylan Metabolism: 4, 1
- Transport, ABC system: 3, 5
- Amino acid metabolism: Valine, Leucine and Isoleucine biosynthesis: 3, 3
- Riboflavin metabolism: 3, 3
- Thiamine metabolism: 3, 2
- Ubiquinone and other terpenoid-quinone biosynthesis: 3, 0
- Phenylalanine, tyrosine and tryptophan biosynthesis: 3, 3
- Glycine, serine and threonine metabolism: 3, 4
- Alternate Carbon and Nitrogen source, D Amino acids Metabolism: 3, 1
- Glyoxylate and dicarboxylate metabolism: 3, 6
- Folate biosynthesis: 3, 0
- Pyrimidine catabolism: 3, 3
- Transport, solvent extrusion: 3, 3
- Glyoxylate Metabolism: 3, 3
- NAD Metabolism: 3, 3
- Cell Wall/Membrane/Envelope Metabolism: 3, 3
- Selenoamino acid metabolism: 2, 2
- Stickland Reaction: 2, 1
- Membrane bioenergetics: 2, 2
- Phenylacetyl-CoA pathway: 2, 2
- TCA cycle: 2, 2
- Cholesterol metabolism: 2, 1
- Glucan Metabolism: 2, 1
- Lipid Metabolism: 2, 2
- Propanoate metabolism: 2, 2
- Nicotinate and nicotinamide metabolism: 2, 1
- Biomass and maintenance functions: 2, 3
- Vitamin B6 metabolism: 2, 1
- Inorganic polyphosphates metabolism: 2, 1
- Purine metabolism (De novo): 2, 2
- Aminosugar metabolism: 2, 2
- Alternate Carbon: 1, 1
- Benzoate degradation: 1, 1
- PHB byosynthesis: 1, 1
- Aminosugars metabolism: 1, 1
- Alternate Carbon, Butanediol Metabolism: 1, 1
- Pyruvate Met: 1, 1
- Vitamins & Cofactor Biosynthesis: 1, 0
- Coenzymes and prosthetic groups: 1, 1
- Amino acid metabolism: Cysteine and Methionine metabolism: 1, 1
- IMP Biosynthesis: 1, 1
- Glycerolipid metabolism: 1, 4
- Cofactor and Prosthetic Group Biosynthesis, Pantothenate and CoA Biosynthesis: 1, 1
- Sulfur metabolism: 1, 1
- Pentose and glucuronate interconversions: 1, 1
- Urea cycle/amino group metabolism: 1, 1
- ARG transport: 1, 1
- Cell Envelope Biosynthesis, Cellulose Metabolism: 1, 1
- Alternate Carbon and Nitrogen source, Nucleotide Metabolism: 1, 0
- Cellulose Metabolism: 1, 1
- Other Amino Acid Metabolism: 1, 2
- Other function: 1, 1
- Carbon metabolism: 1, 1
- Pyrimidine Biosynthesis: 1, 1
- Methionine Salvage: 1, 0
- Energy Metabolism: 1, 2
- Methane metabolism: 1, 2
- Phosphate and sulfur: 1, 0
- One carbon pool by folate: 1, 1
- Oxidoreduction of electron transfer metabolites: 1, 1
- Vitamin B12 and protoheme metabolism: 1, 0
- Nitrite metabolism: 1, 1
- Teichoic acid biosynthesis: 1, 1
- Sulfite metabolism: 1, 0
- Fatty acid elongation: 1, 5
- Laminarine Metabolism: 1, 1
- Lysine metabolism: 1, 1
- Cofactor and Prosthetic Group Biosynthesis, Terpenoid backbone biosynthesis: 1, 1
- Alanine, aspartate and glutamate metabolism: 1, 0
- Cofactor biosynthesis: Folate biosynthesis: 1, 1
- Respiratory chain: 1, 0
- Other: 1, 0
- Aromatic Compounds Degradation, Phenylacetyl CoA Catabolom: 1, 0
- Phenylalanine metabolism: 1, 0
- CoA Biosynthesis: 1, 1
- Translation: 1, 1
- Tetrahydrobiopterin: 1, 1
- Raffinose Metabolism: 1, 1
- Alternate Carbon source: 1, 1
- Tryptophan metabolism: 1, 2
- Amino sugar and nucleotide sugar metabolism: 1, 1
- Peptidoglycan Metabolism: 1, 1
- UREA CYCLE: 1, 0
- Channel-type facilitator: 1, 1

Biomass reaction Biomass reaction: 0.000223 10-Formyltetrahydrofolate + 0.513689 L-Alanine + 0.000223 S-Adenosyl-L-methionine + 0.295792 L-Arginine + 0.241055 L-Asparagine + 0.241055 L-Aspartate + 54.1248 ATP + 0.005205 Calcium + 0.005205 Chloride + 0.000576 Coenzyme A + 0.0001 Co2+ + 0.133508 CTP + 0.000709 Copper + 0.09158 L-Cysteine + 0.026166 DATP + 0.027017 DCTP + 0.027017 DGTP + 0.026166 DTTP + 0.000223 Flavin adenine dinucleotide oxidized + 0.006715 Fe2+ + 0.007808 Iron (Fe3+) + 0.26316 L-Glutamine + 0.26316 L-Glutamate + 0.612638 Glycine + 0.215096 GTP + 48.6015 H2O + 0.094738 L-Histidine + 0.290529 L-Isoleucine + 0.195193 Potassium + 0.450531 L-Leucine + 0.343161 L-Lysine + 0.153686 L-Methionine + 0.008675 Magnesium + 0.000223 5,10-Methylenetetrahydrofolate + 0.000691 Manganese + 0.0001 Menaquinol 8 + 0.001831 Nicotinamide adenine dinucleotide + 0.000447 Nicotinamide adenine dinucleotide phosphate + 0.185265 L-Phenylalanine + 0.221055 L-Proline + 0.000223 Pyridoxal 5'-phosphate + 0.000223 Riboflavin C17H20N4O6 + 0.215792 L-Serine + 0.004338 Sulfate + 0.000223 5,6,7,8-Tetrahydrofolate + 0.000223 Thiamine diphosphate + 0.253687 L-Threonine + 0.056843 L-Tryptophan + 0.137896 L-Tyrosine + 0.1 Undecaprenyl-diphospho-N-acetylmuramoyl-(N-acetylglucosamine)-L-ala-D-glu-meso-2,6-diaminopimeloyl-D-ala-D-ala + 0.144104 UTP + 0.423162 L-Valine + 0.000341 Zinc => 53.95 ADP + 53.95 H+ + 53.9457 Phosphate + 0.773903 Diphosphate